One subsystem of Gut microbiome atlas model msp_0084, a genome-scale metabolic model of Prevotella sp. RUG457 & sp. RUG782 & sp. CAG:386 (metagenomic species pangenome msp_0084): 19 reactions.
The model file names no subsystems; reactions are grouped by the subsystem or pathway that their identifiers have in BiGG, VMH, KEGG or MetaCyc, so a group may be only a fragment of its pathway.

1. L-Serine hydro-lyase (adding indoleglycerol-phosphate), EC 4.2.1.20
   L-Serine + indol → H2O + L-Tryptophan  (cytosol)

2. L-Arogenate hydro-lyase (decarboxylating), EC 4.2.1.51, 4.2.1.91
   H+ + Pretyrosine → H2O + CO2 + L-Phenylalanine  (cytosol)

3. L-Aspartate:2-oxoglutarate aminotransferase, EC 2.6.1.57, 2.6.1.78
   Oxaloacetate + Pretyrosine ⇌ L-Aspartate + Prephenate  (cytosol)

4. Prephenate hydro-lyase (decarboxylating), EC 4.2.1.51, 4.2.1.91
   H+ + Prephenate → H2O + CO2 + Phenylpyruvate  (cytosol)

5. Prephenate:NAD+ oxidoreductase(decarboxylating), EC 1.3.1.12, 1.3.1.43, 1.3.1.52
   NAD + Prephenate → NADH + CO2 + p-hydroxyphenylpyruvate  (cytosol)

6. Phosphoenolpyruvate:D-erythrose-4-phosphate, EC 2.5.1.54, 4.1.2.15
   H2O + Phosphoenolpyruvate + D-Erythrose4-phosphate → Phosphate + H+ + DAHP  (cytosol)

7. 2-Dehydro-3-deoxy-D-arabino-heptonate 7-phosphate phosphate-lyase, EC 4.2.3.4, 4.6.1.3
   DAHP → Phosphate + H+ + 5-Dehydroquinate  (cytosol)

8. 3-Dehydroquinate hydro-lyase, EC 4.2.1.10
   5-Dehydroquinate → H2O + 3-Dehydroshikimate  (cytosol)

9. Shikimate:NADP+ 5-oxidoreductase, EC 1.1.1.25, 1.1.1.282
   NADP + Shikimate ⇌ NADPH + H+ + 3-Dehydroshikimate  (cytosol)

10. (1S,2R)-1-C-(indol-3-yl)glycerol 3-phosphate, EC 4.1.2.8, 4.2.1.20
   Glyceraldehyde3-phosphate + indol → Indoleglycerol phosphate  (cytosol)

11. ATP:shikimate 3-phosphotransferase, EC 2.7.1.71
   ATP + Shikimate → ADP + 3-phosphoshikimate  (cytosol)

12. Phosphoenolpyruvate:3-phosphoshikimate, EC 2.5.1.19
   Phosphoenolpyruvate + 3-phosphoshikimate ⇌ Phosphate + H+ + 5-O--1-Carboxyvinyl-3-phosphoshikimate  (cytosol)

13. 5-O-(1-Carboxyvinyl)-3-phosphoshikimate phosphate-lyase, EC 4.2.3.5
   5-O--1-Carboxyvinyl-3-phosphoshikimate → Phosphate + H+ + Chorismate  (cytosol)

14. Chorismate pyruvate-lyase (amino-accepting), EC 4.1.3.27
   NH3 + Chorismate → H2O + Pyruvate + H+ + Anthranilate  (cytosol)

15. N-(5-Phospho-D-ribosyl)anthranilate:pyrophosphate, EC 2.4.2.18
   Anthranilate + PRPP → PPi + N-5-phosphoribosyl-anthranilate  (cytosol)

16. N-(5-Phospho-beta-D-ribosyl)anthranilate ketol-isomerase, EC 5.3.1.24
   N-5-phosphoribosyl-anthranilate ⇌ 1-(2-carboxyphenylamino)-1-deoxyribulose 5-phosphate  (cytosol)

17. 1-(2-Carboxyphenylamino)-1-deoxy-D-ribulose-5-phosphate, EC 4.1.1.48
   H+ + 1-(2-carboxyphenylamino)-1-deoxyribulose 5-phosphate → H2O + CO2 + Indoleglycerol phosphate  (cytosol)

18. Chorismate pyruvate-lyase (amino-accepting), EC 4.1.3.27
   L-Glutamine + Chorismate → Pyruvate + L-Glutamate + H+ + Anthranilate  (cytosol)

19. Chorismate pyruvatemutase, EC 5.4.99.5
   Chorismate → Prephenate  (cytosol)

Subsystem: Phenylalanine, tyrosine and tryptophan biosynthesis